Phosphatidate phosphatase LPIN1 (gene LPIN1, UniProt Q14693, HMDBP11805, locus 2p25.1); also called Lipin-1 (part 24 of 86)

Organism: Homo sapiens

Pathways
De Novo Triacylglycerol Biosynthesis TG(18:1(9Z)/14:1(9Z)/20:4(5Z,8Z,11Z,14Z)) (SMP22253); De Novo Triacylglycerol Biosynthesis TG(18:1(9Z)/14:1(9Z)/20:4(8Z,11Z,14Z,17Z)) (SMP22259); De Novo Triacylglycerol Biosynthesis TG(18:1(9Z)/14:1(9Z)/20:5(5Z,8Z,11Z,14Z,17Z)) (SMP22260); De Novo Triacylglycerol Biosynthesis TG(18:1(9Z)/14:1(9Z)/22:1(13Z)) (SMP22249); De Novo Triacylglycerol Biosynthesis TG(18:1(9Z)/14:1(9Z)/22:2(13Z,16Z)) (SMP22254); De Novo Triacylglycerol Biosynthesis TG(18:1(9Z)/14:1(9Z)/22:4(7Z,10Z,13Z,16Z)) (SMP22255); De Novo Triacylglycerol Biosynthesis TG(18:1(9Z)/14:1(9Z)/22:5(4Z,7Z,10Z,13Z,16Z)) (SMP22256); De Novo Triacylglycerol Biosynthesis TG(18:1(9Z)/14:1(9Z)/22:5(7Z,10Z,13Z,16Z,19Z)) (SMP22261); De Novo Triacylglycerol Biosynthesis TG(18:1(9Z)/14:1(9Z)/22:6(4Z,7Z,10Z,13Z,16Z,19Z)) (SMP22262); De Novo Triacylglycerol Biosynthesis TG(18:1(9Z)/14:1(9Z)/24:1(15Z)) (SMP22250); De Novo Triacylglycerol Biosynthesis TG(18:1(9Z)/15:0/18:1(9Z)) (SMP22151); De Novo Triacylglycerol Biosynthesis TG(18:1(9Z)/15:0/18:2(9Z,12Z)) (SMP22156); De Novo Triacylglycerol Biosynthesis TG(18:1(9Z)/15:0/18:3(6Z,9Z,12Z)) (SMP22157); De Novo Triacylglycerol Biosynthesis TG(18:1(9Z)/15:0/18:3(9Z,12Z,15Z)) (SMP22162); De Novo Triacylglycerol Biosynthesis TG(18:1(9Z)/15:0/18:4(6Z,9Z,12Z,15Z)) (SMP22163); De Novo Triacylglycerol Biosynthesis TG(18:1(9Z)/15:0/20:1(11Z)) (SMP22152); De Novo Triacylglycerol Biosynthesis TG(18:1(9Z)/15:0/20:2(11Z,14Z)) (SMP33137); De Novo Triacylglycerol Biosynthesis TG(18:1(9Z)/15:0/20:3(5Z,8Z,11Z)) (SMP22153); De Novo Triacylglycerol Biosynthesis TG(18:1(9Z)/15:0/20:3(8Z,11Z,14Z)) (SMP33138); De Novo Triacylglycerol Biosynthesis TG(18:1(9Z)/15:0/20:4(5Z,8Z,11Z,14Z)) (SMP22158); De Novo Triacylglycerol Biosynthesis TG(18:1(9Z)/15:0/20:4(8Z,11Z,14Z,17Z)) (SMP22164); De Novo Triacylglycerol Biosynthesis TG(18:1(9Z)/15:0/20:5(5Z,8Z,11Z,14Z,17Z)) (SMP22165); De Novo Triacylglycerol Biosynthesis TG(18:1(9Z)/15:0/22:1(13Z)) (SMP22154); De Novo Triacylglycerol Biosynthesis TG(18:1(9Z)/15:0/22:2(13Z,16Z)) (SMP22159); De Novo Triacylglycerol Biosynthesis TG(18:1(9Z)/15:0/22:4(7Z,10Z,13Z,16Z)) (SMP22160); De Novo Triacylglycerol Biosynthesis TG(18:1(9Z)/15:0/22:5(4Z,7Z,10Z,13Z,16Z)) (SMP22161); De Novo Triacylglycerol Biosynthesis TG(18:1(9Z)/15:0/22:5(7Z,10Z,13Z,16Z,19Z)) (SMP22166); De Novo Triacylglycerol Biosynthesis TG(18:1(9Z)/15:0/22:6(4Z,7Z,10Z,13Z,16Z,19Z)) (SMP22167); De Novo Triacylglycerol Biosynthesis TG(18:1(9Z)/15:0/24:1(15Z)) (SMP22155); De Novo Triacylglycerol Biosynthesis TG(18:1(9Z)/16:0/18:1(9Z)) (SMP22168); De Novo Triacylglycerol Biosynthesis TG(18:1(9Z)/16:0/18:2(9Z,12Z)) (SMP22173); De Novo Triacylglycerol Biosynthesis TG(18:1(9Z)/16:0/18:3(6Z,9Z,12Z)) (SMP22174); De Novo Triacylglycerol Biosynthesis TG(18:1(9Z)/16:0/18:3(9Z,12Z,15Z)) (SMP16064); De Novo Triacylglycerol Biosynthesis TG(18:1(9Z)/16:0/18:4(6Z,9Z,12Z,15Z)) (SMP22179); De Novo Triacylglycerol Biosynthesis TG(18:1(9Z)/16:0/20:1(11Z)) (SMP22169); De Novo Triacylglycerol Biosynthesis TG(18:1(9Z)/16:0/20:2(11Z,14Z)) (SMP16065); De Novo Triacylglycerol Biosynthesis TG(18:1(9Z)/16:0/20:3(5Z,8Z,11Z)) (SMP22170); De Novo Triacylglycerol Biosynthesis TG(18:1(9Z)/16:0/20:3(8Z,11Z,14Z)) (SMP33139); De Novo Triacylglycerol Biosynthesis TG(18:1(9Z)/16:0/20:4(5Z,8Z,11Z,14Z)) (SMP22175); De Novo Triacylglycerol Biosynthesis TG(18:1(9Z)/16:0/20:4(8Z,11Z,14Z,17Z)) (SMP22180); De Novo Triacylglycerol Biosynthesis TG(18:1(9Z)/16:0/20:5(5Z,8Z,11Z,14Z,17Z)) (SMP16066); De Novo Triacylglycerol Biosynthesis TG(18:1(9Z)/16:0/22:1(13Z)) (SMP22171); De Novo Triacylglycerol Biosynthesis TG(18:1(9Z)/16:0/22:2(13Z,16Z)) (SMP22176); De Novo Triacylglycerol Biosynthesis TG(18:1(9Z)/16:0/22:4(7Z,10Z,13Z,16Z)) (SMP22177); De Novo Triacylglycerol Biosynthesis TG(18:1(9Z)/16:0/22:5(4Z,7Z,10Z,13Z,16Z)) (SMP22178); De Novo Triacylglycerol Biosynthesis TG(18:1(9Z)/16:0/22:5(7Z,10Z,13Z,16Z,19Z)) (SMP16067); De Novo Triacylglycerol Biosynthesis TG(18:1(9Z)/16:0/22:6(4Z,7Z,10Z,13Z,16Z,19Z)) (SMP16068); De Novo Triacylglycerol Biosynthesis TG(18:1(9Z)/16:0/24:1(15Z)) (SMP22172); De Novo Triacylglycerol Biosynthesis TG(18:1(9Z)/16:1(9Z)/18:1(9Z)) (SMP22263); De Novo Triacylglycerol Biosynthesis TG(18:1(9Z)/16:1(9Z)/18:2(9Z,12Z)) (SMP22268); De Novo Triacylglycerol Biosynthesis TG(18:1(9Z)/16:1(9Z)/18:3(6Z,9Z,12Z)) (SMP22269); De Novo Triacylglycerol Biosynthesis TG(18:1(9Z)/16:1(9Z)/18:3(9Z,12Z,15Z)) (SMP22274); De Novo Triacylglycerol Biosynthesis TG(18:1(9Z)/16:1(9Z)/18:4(6Z,9Z,12Z,15Z)) (SMP22275); De Novo Triacylglycerol Biosynthesis TG(18:1(9Z)/16:1(9Z)/20:1(11Z)) (SMP22264); De Novo Triacylglycerol Biosynthesis TG(18:1(9Z)/16:1(9Z)/20:2(11Z,14Z)) (SMP33140); De Novo Triacylglycerol Biosynthesis TG(18:1(9Z)/16:1(9Z)/20:3(5Z,8Z,11Z)) (SMP22265); De Novo Triacylglycerol Biosynthesis TG(18:1(9Z)/16:1(9Z)/20:3(8Z,11Z,14Z)) (SMP33141); De Novo Triacylglycerol Biosynthesis TG(18:1(9Z)/16:1(9Z)/20:4(5Z,8Z,11Z,14Z)) (SMP22270); De Novo Triacylglycerol Biosynthesis TG(18:1(9Z)/16:1(9Z)/20:4(8Z,11Z,14Z,17Z)) (SMP22276); De Novo Triacylglycerol Biosynthesis TG(18:1(9Z)/16:1(9Z)/20:5(5Z,8Z,11Z,14Z,17Z)) (SMP22277); De Novo Triacylglycerol Biosynthesis TG(18:1(9Z)/16:1(9Z)/22:1(13Z)) (SMP22266); De Novo Triacylglycerol Biosynthesis TG(18:1(9Z)/16:1(9Z)/22:2(13Z,16Z)) (SMP22271); De Novo Triacylglycerol Biosynthesis TG(18:1(9Z)/16:1(9Z)/22:4(7Z,10Z,13Z,16Z)) (SMP22272); De Novo Triacylglycerol Biosynthesis TG(18:1(9Z)/16:1(9Z)/22:5(4Z,7Z,10Z,13Z,16Z)) (SMP22273); De Novo Triacylglycerol Biosynthesis TG(18:1(9Z)/16:1(9Z)/22:5(7Z,10Z,13Z,16Z,19Z)) (SMP22278); De Novo Triacylglycerol Biosynthesis TG(18:1(9Z)/16:1(9Z)/22:6(4Z,7Z,10Z,13Z,16Z,19Z)) (SMP22279); De Novo Triacylglycerol Biosynthesis TG(18:1(9Z)/16:1(9Z)/24:1(15Z)) (SMP22267); De Novo Triacylglycerol Biosynthesis TG(18:1(9Z)/18:0/18:1(9Z)) (SMP22181); De Novo Triacylglycerol Biosynthesis TG(18:1(9Z)/18:0/18:2(9Z,12Z)) (SMP22186); De Novo Triacylglycerol Biosynthesis TG(18:1(9Z)/18:0/18:3(6Z,9Z,12Z)) (SMP22187); De Novo Triacylglycerol Biosynthesis TG(18:1(9Z)/18:0/18:3(9Z,12Z,15Z)) (SMP16069); De Novo Triacylglycerol Biosynthesis TG(18:1(9Z)/18:0/18:4(6Z,9Z,12Z,15Z)) (SMP22192); De Novo Triacylglycerol Biosynthesis TG(18:1(9Z)/18:0/20:1(11Z)) (SMP22182); De Novo Triacylglycerol Biosynthesis TG(18:1(9Z)/18:0/20:2(11Z,14Z)) (SMP33142); De Novo Triacylglycerol Biosynthesis TG(18:1(9Z)/18:0/20:3(5Z,8Z,11Z)) (SMP22183); De Novo Triacylglycerol Biosynthesis TG(18:1(9Z)/18:0/20:3(8Z,11Z,14Z)) (SMP33143); De Novo Triacylglycerol Biosynthesis TG(18:1(9Z)/18:0/20:4(5Z,8Z,11Z,14Z)) (SMP22188); De Novo Triacylglycerol Biosynthesis TG(18:1(9Z)/18:0/20:4(8Z,11Z,14Z,17Z)) (SMP22193); De Novo Triacylglycerol Biosynthesis TG(18:1(9Z)/18:0/20:5(5Z,8Z,11Z,14Z,17Z)) (SMP22194); De Novo Triacylglycerol Biosynthesis TG(18:1(9Z)/18:0/22:1(13Z)) (SMP22184); De Novo Triacylglycerol Biosynthesis TG(18:1(9Z)/18:0/22:2(13Z,16Z)) (SMP22189); De Novo Triacylglycerol Biosynthesis TG(18:1(9Z)/18:0/22:4(7Z,10Z,13Z,16Z)) (SMP22190); De Novo Triacylglycerol Biosynthesis TG(18:1(9Z)/18:0/22:5(4Z,7Z,10Z,13Z,16Z)) (SMP22191); De Novo Triacylglycerol Biosynthesis TG(18:1(9Z)/18:0/22:5(7Z,10Z,13Z,16Z,19Z)) (SMP22195); De Novo Triacylglycerol Biosynthesis TG(18:1(9Z)/18:0/22:6(4Z,7Z,10Z,13Z,16Z,19Z)) (SMP22196); De Novo Triacylglycerol Biosynthesis TG(18:1(9Z)/18:0/24:1(15Z)) (SMP22185); De Novo Triacylglycerol Biosynthesis TG(18:1(9Z)/18:1(11Z)/18:1(9Z)) (SMP16070); De Novo Triacylglycerol Biosynthesis TG(18:1(9Z)/18:1(11Z)/18:2(9Z,12Z)) (SMP16071); De Novo Triacylglycerol Biosynthesis TG(18:1(9Z)/18:1(11Z)/18:3(6Z,9Z,12Z)) (SMP22284); De Novo Triacylglycerol Biosynthesis TG(18:1(9Z)/18:1(11Z)/18:3(9Z,12Z,15Z)) (SMP22289); De Novo Triacylglycerol Biosynthesis TG(18:1(9Z)/18:1(11Z)/18:4(6Z,9Z,12Z,15Z)) (SMP22290); De Novo Triacylglycerol Biosynthesis TG(18:1(9Z)/18:1(11Z)/20:1(11Z)) (SMP22280); De Novo Triacylglycerol Biosynthesis TG(18:1(9Z)/18:1(11Z)/20:2(11Z,14Z)) (SMP33144); De Novo Triacylglycerol Biosynthesis TG(18:1(9Z)/18:1(11Z)/20:3(5Z,8Z,11Z)) (SMP22281); De Novo Triacylglycerol Biosynthesis TG(18:1(9Z)/18:1(11Z)/20:3(8Z,11Z,14Z)) (SMP33145); De Novo Triacylglycerol Biosynthesis TG(18:1(9Z)/18:1(11Z)/20:4(5Z,8Z,11Z,14Z)) (SMP22285); De Novo Triacylglycerol Biosynthesis TG(18:1(9Z)/18:1(11Z)/20:4(8Z,11Z,14Z,17Z)) (SMP22291); De Novo Triacylglycerol Biosynthesis TG(18:1(9Z)/18:1(11Z)/20:5(5Z,8Z,11Z,14Z,17Z)) (SMP22292); De Novo Triacylglycerol Biosynthesis TG(18:1(9Z)/18:1(11Z)/22:1(13Z)) (SMP22282); De Novo Triacylglycerol Biosynthesis TG(18:1(9Z)/18:1(11Z)/22:2(13Z,16Z)) (SMP22286); De Novo Triacylglycerol Biosynthesis TG(18:1(9Z)/18:1(11Z)/22:4(7Z,10Z,13Z,16Z)) (SMP22287); De Novo Triacylglycerol Biosynthesis TG(18:1(9Z)/18:1(11Z)/22:5(4Z,7Z,10Z,13Z,16Z)) (SMP22288); De Novo Triacylglycerol Biosynthesis TG(18:1(9Z)/18:1(11Z)/22:5(7Z,10Z,13Z,16Z,19Z)) (SMP22293); De Novo Triacylglycerol Biosynthesis TG(18:1(9Z)/18:1(11Z)/22:6(4Z,7Z,10Z,13Z,16Z,19Z)) (SMP22294); De Novo Triacylglycerol Biosynthesis TG(18:1(9Z)/18:1(11Z)/24:1(15Z)) (SMP22283); De Novo Triacylglycerol Biosynthesis TG(18:1(9Z)/18:1(9Z)/18:1(9Z)) (SMP15998); De Novo Triacylglycerol Biosynthesis TG(18:1(9Z)/18:1(9Z)/18:2(9Z,12Z)) (SMP16000); De Novo Triacylglycerol Biosynthesis TG(18:1(9Z)/18:1(9Z)/18:3(6Z,9Z,12Z)) (SMP16072); De Novo Triacylglycerol Biosynthesis TG(18:1(9Z)/18:1(9Z)/18:3(9Z,12Z,15Z)) (SMP16073); De Novo Triacylglycerol Biosynthesis TG(18:1(9Z)/18:1(9Z)/18:4(6Z,9Z,12Z,15Z)) (SMP22298); De Novo Triacylglycerol Biosynthesis TG(18:1(9Z)/18:1(9Z)/20:0) (SMP15997); De Novo Triacylglycerol Biosynthesis TG(18:1(9Z)/18:1(9Z)/20:1(11Z)) (SMP15999); De Novo Triacylglycerol Biosynthesis TG(18:1(9Z)/18:1(9Z)/20:2(11Z,14Z)) (SMP16074); De Novo Triacylglycerol Biosynthesis TG(18:1(9Z)/18:1(9Z)/20:3(5Z,8Z,11Z)) (SMP16075); De Novo Triacylglycerol Biosynthesis TG(18:1(9Z)/18:1(9Z)/20:3(8Z,11Z,14Z)) (SMP16076); De Novo Triacylglycerol Biosynthesis TG(18:1(9Z)/18:1(9Z)/20:4(5Z,8Z,11Z,14Z)) (SMP16001); De Novo Triacylglycerol Biosynthesis TG(18:1(9Z)/18:1(9Z)/20:4(8Z,11Z,14Z,17Z)) (SMP22299); De Novo Triacylglycerol Biosynthesis TG(18:1(9Z)/18:1(9Z)/20:5(5Z,8Z,11Z,14Z,17Z)) (SMP16077); De Novo Triacylglycerol Biosynthesis TG(18:1(9Z)/18:1(9Z)/22:1(13Z)) (SMP16079); De Novo Triacylglycerol Biosynthesis TG(18:1(9Z)/18:1(9Z)/22:2(13Z,16Z)) (SMP22296); De Novo Triacylglycerol Biosynthesis TG(18:1(9Z)/18:1(9Z)/22:4(7Z,10Z,13Z,16Z)) (SMP16080); De Novo Triacylglycerol Biosynthesis TG(18:1(9Z)/18:1(9Z)/22:5(4Z,7Z,10Z,13Z,16Z)) (SMP22297); De Novo Triacylglycerol Biosynthesis TG(18:1(9Z)/18:1(9Z)/22:5(7Z,10Z,13Z,16Z,19Z)) (SMP16081); De Novo Triacylglycerol Biosynthesis TG(18:1(9Z)/18:1(9Z)/22:6(4Z,7Z,10Z,13Z,16Z,19Z)) (SMP16078); De Novo Triacylglycerol Biosynthesis TG(18:1(9Z)/18:1(9Z)/24:1(15Z)) (SMP22295); De Novo Triacylglycerol Biosynthesis TG(18:1(9Z)/18:2(9Z,12Z)/18:1(9Z)) (SMP22366); De Novo Triacylglycerol Biosynthesis TG(18:1(9Z)/18:2(9Z,12Z)/18:2(9Z,12Z)) (SMP16006); De Novo Triacylglycerol Biosynthesis TG(18:1(9Z)/18:2(9Z,12Z)/18:3(6Z,9Z,12Z)) (SMP22370); De Novo Triacylglycerol Biosynthesis TG(18:1(9Z)/18:2(9Z,12Z)/18:3(9Z,12Z,15Z)) (SMP22374); De Novo Triacylglycerol Biosynthesis TG(18:1(9Z)/18:2(9Z,12Z)/18:4(6Z,9Z,12Z,15Z)) (SMP22375); De Novo Triacylglycerol Biosynthesis TG(18:1(9Z)/18:2(9Z,12Z)/20:0) (SMP16004); De Novo Triacylglycerol Biosynthesis TG(18:1(9Z)/18:2(9Z,12Z)/20:1(11Z)) (SMP16005); De Novo Triacylglycerol Biosynthesis TG(18:1(9Z)/18:2(9Z,12Z)/20:2(11Z,14Z)) (SMP33146); De Novo Triacylglycerol Biosynthesis TG(18:1(9Z)/18:2(9Z,12Z)/20:3(5Z,8Z,11Z)) (SMP22367); De Novo Triacylglycerol Biosynthesis TG(18:1(9Z)/18:2(9Z,12Z)/20:3(8Z,11Z,14Z)) (SMP33147); De Novo Triacylglycerol Biosynthesis TG(18:1(9Z)/18:2(9Z,12Z)/20:4(5Z,8Z,11Z,14Z)) (SMP16007); De Novo Triacylglycerol Biosynthesis TG(18:1(9Z)/18:2(9Z,12Z)/20:4(8Z,11Z,14Z,17Z)) (SMP22376); De Novo Triacylglycerol Biosynthesis TG(18:1(9Z)/18:2(9Z,12Z)/20:5(5Z,8Z,11Z,14Z,17Z)) (SMP22377); De Novo Triacylglycerol Biosynthesis TG(18:1(9Z)/18:2(9Z,12Z)/22:1(13Z)) (SMP22368); De Novo Triacylglycerol Biosynthesis TG(18:1(9Z)/18:2(9Z,12Z)/22:2(13Z,16Z)) (SMP22371); De Novo Triacylglycerol Biosynthesis TG(18:1(9Z)/18:2(9Z,12Z)/22:4(7Z,10Z,13Z,16Z)) (SMP22372); De Novo Triacylglycerol Biosynthesis TG(18:1(9Z)/18:2(9Z,12Z)/22:5(4Z,7Z,10Z,13Z,16Z)) (SMP22373); De Novo Triacylglycerol Biosynthesis TG(18:1(9Z)/18:2(9Z,12Z)/22:5(7Z,10Z,13Z,16Z,19Z)) (SMP22378); De Novo Triacylglycerol Biosynthesis TG(18:1(9Z)/18:2(9Z,12Z)/22:6(4Z,7Z,10Z,13Z,16Z,19Z)) (SMP22379); De Novo Triacylglycerol Biosynthesis TG(18:1(9Z)/18:2(9Z,12Z)/24:1(15Z)) (SMP22369); De Novo Triacylglycerol Biosynthesis TG(18:1(9Z)/18:3(6Z,9Z,12Z)/18:1(9Z)) (SMP22380); De Novo Triacylglycerol Biosynthesis TG(18:1(9Z)/18:3(6Z,9Z,12Z)/18:2(9Z,12Z)) (SMP22385); De Novo Triacylglycerol Biosynthesis TG(18:1(9Z)/18:3(6Z,9Z,12Z)/18:3(6Z,9Z,12Z)) (SMP22386); De Novo Triacylglycerol Biosynthesis TG(18:1(9Z)/18:3(6Z,9Z,12Z)/18:3(9Z,12Z,15Z)) (SMP22391); De Novo Triacylglycerol Biosynthesis TG(18:1(9Z)/18:3(6Z,9Z,12Z)/18:4(6Z,9Z,12Z,15Z)) (SMP22392); De Novo Triacylglycerol Biosynthesis TG(18:1(9Z)/18:3(6Z,9Z,12Z)/20:1(11Z)) (SMP22381); De Novo Triacylglycerol Biosynthesis TG(18:1(9Z)/18:3(6Z,9Z,12Z)/20:2(11Z,14Z)) (SMP33148); De Novo Triacylglycerol Biosynthesis TG(18:1(9Z)/18:3(6Z,9Z,12Z)/20:3(5Z,8Z,11Z)) (SMP22382); De Novo Triacylglycerol Biosynthesis TG(18:1(9Z)/18:3(6Z,9Z,12Z)/20:3(8Z,11Z,14Z)) (SMP33149); De Novo Triacylglycerol Biosynthesis TG(18:1(9Z)/18:3(6Z,9Z,12Z)/20:4(5Z,8Z,11Z,14Z)) (SMP22387); De Novo Triacylglycerol Biosynthesis TG(18:1(9Z)/18:3(6Z,9Z,12Z)/20:4(8Z,11Z,14Z,17Z)) (SMP22393); De Novo Triacylglycerol Biosynthesis TG(18:1(9Z)/18:3(6Z,9Z,12Z)/20:5(5Z,8Z,11Z,14Z,17Z)) (SMP22394); De Novo Triacylglycerol Biosynthesis TG(18:1(9Z)/18:3(6Z,9Z,12Z)/22:1(13Z)) (SMP22383); De Novo Triacylglycerol Biosynthesis TG(18:1(9Z)/18:3(6Z,9Z,12Z)/22:2(13Z,16Z)) (SMP22388); De Novo Triacylglycerol Biosynthesis TG(18:1(9Z)/18:3(6Z,9Z,12Z)/22:4(7Z,10Z,13Z,16Z)) (SMP22389); De Novo Triacylglycerol Biosynthesis TG(18:1(9Z)/18:3(6Z,9Z,12Z)/22:5(4Z,7Z,10Z,13Z,16Z)) (SMP22390); De Novo Triacylglycerol Biosynthesis TG(18:1(9Z)/18:3(6Z,9Z,12Z)/22:5(7Z,10Z,13Z,16Z,19Z)) (SMP22395); De Novo Triacylglycerol Biosynthesis TG(18:1(9Z)/18:3(6Z,9Z,12Z)/22:6(4Z,7Z,10Z,13Z,16Z,19Z)) (SMP22396); De Novo Triacylglycerol Biosynthesis TG(18:1(9Z)/18:3(6Z,9Z,12Z)/24:1(15Z)) (SMP22384); De Novo Triacylglycerol Biosynthesis TG(18:1(9Z)/18:3(9Z,12Z,15Z)/18:1(9Z)) (SMP22464); De Novo Triacylglycerol Biosynthesis TG(18:1(9Z)/18:3(9Z,12Z,15Z)/18:2(9Z,12Z)) (SMP22469); De Novo Triacylglycerol Biosynthesis TG(18:1(9Z)/18:3(9Z,12Z,15Z)/18:3(6Z,9Z,12Z)) (SMP22470); De Novo Triacylglycerol Biosynthesis TG(18:1(9Z)/18:3(9Z,12Z,15Z)/18:3(9Z,12Z,15Z)) (SMP22475); De Novo Triacylglycerol Biosynthesis TG(18:1(9Z)/18:3(9Z,12Z,15Z)/18:4(6Z,9Z,12Z,15Z)) (SMP22476); De Novo Triacylglycerol Biosynthesis TG(18:1(9Z)/18:3(9Z,12Z,15Z)/20:1(11Z)) (SMP22465); De Novo Triacylglycerol Biosynthesis TG(18:1(9Z)/18:3(9Z,12Z,15Z)/20:2(11Z,14Z)) (SMP33150); De Novo Triacylglycerol Biosynthesis TG(18:1(9Z)/18:3(9Z,12Z,15Z)/20:3(5Z,8Z,11Z)) (SMP22466); De Novo Triacylglycerol Biosynthesis TG(18:1(9Z)/18:3(9Z,12Z,15Z)/20:3(8Z,11Z,14Z)) (SMP33151); De Novo Triacylglycerol Biosynthesis TG(18:1(9Z)/18:3(9Z,12Z,15Z)/20:4(5Z,8Z,11Z,14Z)) (SMP22471); De Novo Triacylglycerol Biosynthesis TG(18:1(9Z)/18:3(9Z,12Z,15Z)/20:4(8Z,11Z,14Z,17Z)) (SMP22477); De Novo Triacylglycerol Biosynthesis TG(18:1(9Z)/18:3(9Z,12Z,15Z)/20:5(5Z,8Z,11Z,14Z,17Z)) (SMP22478); De Novo Triacylglycerol Biosynthesis TG(18:1(9Z)/18:3(9Z,12Z,15Z)/22:1(13Z)) (SMP22467); De Novo Triacylglycerol Biosynthesis TG(18:1(9Z)/18:3(9Z,12Z,15Z)/22:2(13Z,16Z)) (SMP22472); De Novo Triacylglycerol Biosynthesis TG(18:1(9Z)/18:3(9Z,12Z,15Z)/22:4(7Z,10Z,13Z,16Z)) (SMP22473); De Novo Triacylglycerol Biosynthesis TG(18:1(9Z)/18:3(9Z,12Z,15Z)/22:5(4Z,7Z,10Z,13Z,16Z)) (SMP22474); De Novo Triacylglycerol Biosynthesis TG(18:1(9Z)/18:3(9Z,12Z,15Z)/22:5(7Z,10Z,13Z,16Z,19Z)) (SMP22479); De Novo Triacylglycerol Biosynthesis TG(18:1(9Z)/18:3(9Z,12Z,15Z)/22:6(4Z,7Z,10Z,13Z,16Z,19Z)) (SMP22480); De Novo Triacylglycerol Biosynthesis TG(18:1(9Z)/18:3(9Z,12Z,15Z)/24:1(15Z)) (SMP22468); De Novo Triacylglycerol Biosynthesis TG(18:1(9Z)/18:4(6Z,9Z,12Z,15Z)/18:1(9Z)) (SMP22481); De Novo Triacylglycerol Biosynthesis TG(18:1(9Z)/18:4(6Z,9Z,12Z,15Z)/18:2(9Z,12Z)) (SMP22486); De Novo Triacylglycerol Biosynthesis TG(18:1(9Z)/18:4(6Z,9Z,12Z,15Z)/18:3(6Z,9Z,12Z)) (SMP22487); De Novo Triacylglycerol Biosynthesis TG(18:1(9Z)/18:4(6Z,9Z,12Z,15Z)/18:3(9Z,12Z,15Z)) (SMP22492); De Novo Triacylglycerol Biosynthesis TG(18:1(9Z)/18:4(6Z,9Z,12Z,15Z)/18:4(6Z,9Z,12Z,15Z)) (SMP22493); De Novo Triacylglycerol Biosynthesis TG(18:1(9Z)/18:4(6Z,9Z,12Z,15Z)/20:1(11Z)) (SMP22482); De Novo Triacylglycerol Biosynthesis TG(18:1(9Z)/18:4(6Z,9Z,12Z,15Z)/20:2(11Z,14Z)) (SMP33152); De Novo Triacylglycerol Biosynthesis TG(18:1(9Z)/18:4(6Z,9Z,12Z,15Z)/20:3(5Z,8Z,11Z)) (SMP22483); De Novo Triacylglycerol Biosynthesis TG(18:1(9Z)/18:4(6Z,9Z,12Z,15Z)/20:3(8Z,11Z,14Z)) (SMP33153); De Novo Triacylglycerol Biosynthesis TG(18:1(9Z)/18:4(6Z,9Z,12Z,15Z)/20:4(5Z,8Z,11Z,14Z)) (SMP22488); De Novo Triacylglycerol Biosynthesis TG(18:1(9Z)/18:4(6Z,9Z,12Z,15Z)/20:4(8Z,11Z,14Z,17Z)) (SMP22494); De Novo Triacylglycerol Biosynthesis TG(18:1(9Z)/18:4(6Z,9Z,12Z,15Z)/20:5(5Z,8Z,11Z,14Z,17Z)) (SMP22495); De Novo Triacylglycerol Biosynthesis TG(18:1(9Z)/18:4(6Z,9Z,12Z,15Z)/22:1(13Z)) (SMP22484); De Novo Triacylglycerol Biosynthesis TG(18:1(9Z)/18:4(6Z,9Z,12Z,15Z)/22:2(13Z,16Z)) (SMP22489); De Novo Triacylglycerol Biosynthesis TG(18:1(9Z)/18:4(6Z,9Z,12Z,15Z)/22:4(7Z,10Z,13Z,16Z)) (SMP22490); De Novo Triacylglycerol Biosynthesis TG(18:1(9Z)/18:4(6Z,9Z,12Z,15Z)/22:5(4Z,7Z,10Z,13Z,16Z)) (SMP22491); De Novo Triacylglycerol Biosynthesis TG(18:1(9Z)/18:4(6Z,9Z,12Z,15Z)/22:5(7Z,10Z,13Z,16Z,19Z)) (SMP22496); De Novo Triacylglycerol Biosynthesis TG(18:1(9Z)/18:4(6Z,9Z,12Z,15Z)/22:6(4Z,7Z,10Z,13Z,16Z,19Z)) (SMP22497); De Novo Triacylglycerol Biosynthesis TG(18:1(9Z)/18:4(6Z,9Z,12Z,15Z)/24:1(15Z)) (SMP22485); De Novo Triacylglycerol Biosynthesis TG(18:1(9Z)/20:0/18:1(9Z)) (SMP22197); De Novo Triacylglycerol Biosynthesis TG(18:1(9Z)/20:0/18:2(9Z,12Z)) (SMP22201); De Novo Triacylglycerol Biosynthesis TG(18:1(9Z)/20:0/18:3(6Z,9Z,12Z)) (SMP22202); De Novo Triacylglycerol Biosynthesis TG(18:1(9Z)/20:0/18:3(9Z,12Z,15Z)) (SMP22206); De Novo Triacylglycerol Biosynthesis TG(18:1(9Z)/20:0/18:4(6Z,9Z,12Z,15Z)) (SMP22207); De Novo Triacylglycerol Biosynthesis TG(18:1(9Z)/20:0/20:0) (SMP15994); De Novo Triacylglycerol Biosynthesis TG(18:1(9Z)/20:0/20:1(11Z)) (SMP15995); De Novo Triacylglycerol Biosynthesis TG(18:1(9Z)/20:0/20:2(11Z,14Z)) (SMP33154); De Novo Triacylglycerol Biosynthesis TG(18:1(9Z)/20:0/20:3(5Z,8Z,11Z)) (SMP22198); De Novo Triacylglycerol Biosynthesis TG(18:1(9Z)/20:0/20:3(8Z,11Z,14Z)) (SMP33155); De Novo Triacylglycerol Biosynthesis TG(18:1(9Z)/20:0/20:4(5Z,8Z,11Z,14Z)) (SMP15996); De Novo Triacylglycerol Biosynthesis TG(18:1(9Z)/20:0/20:4(8Z,11Z,14Z,17Z)) (SMP22208); De Novo Triacylglycerol Biosynthesis TG(18:1(9Z)/20:0/20:5(5Z,8Z,11Z,14Z,17Z)) (SMP22209); De Novo Triacylglycerol Biosynthesis TG(18:1(9Z)/20:0/22:1(13Z)) (SMP22199); De Novo Triacylglycerol Biosynthesis TG(18:1(9Z)/20:0/22:2(13Z,16Z)) (SMP22203); De Novo Triacylglycerol Biosynthesis TG(18:1(9Z)/20:0/22:4(7Z,10Z,13Z,16Z)) (SMP22204); De Novo Triacylglycerol Biosynthesis TG(18:1(9Z)/20:0/22:5(4Z,7Z,10Z,13Z,16Z)) (SMP22205); De Novo Triacylglycerol Biosynthesis TG(18:1(9Z)/20:0/22:5(7Z,10Z,13Z,16Z,19Z)) (SMP22210); De Novo Triacylglycerol Biosynthesis TG(18:1(9Z)/20:0/22:6(4Z,7Z,10Z,13Z,16Z,19Z)) (SMP22211); De Novo Triacylglycerol Biosynthesis TG(18:1(9Z)/20:0/24:1(15Z)) (SMP22200); De Novo Triacylglycerol Biosynthesis TG(18:1(9Z)/20:1(11Z)/18:1(9Z)) (SMP22300); De Novo Triacylglycerol Biosynthesis TG(18:1(9Z)/20:1(11Z)/18:2(9Z,12Z)) (SMP22304); De Novo Triacylglycerol Biosynthesis TG(18:1(9Z)/20:1(11Z)/18:3(6Z,9Z,12Z)) (SMP22305); De Novo Triacylglycerol Biosynthesis TG(18:1(9Z)/20:1(11Z)/18:3(9Z,12Z,15Z)) (SMP22309); De Novo Triacylglycerol Biosynthesis TG(18:1(9Z)/20:1(11Z)/18:4(6Z,9Z,12Z,15Z)) (SMP22310); De Novo Triacylglycerol Biosynthesis TG(18:1(9Z)/20:1(11Z)/20:1(11Z)) (SMP16002); De Novo Triacylglycerol Biosynthesis TG(18:1(9Z)/20:1(11Z)/20:2(11Z,14Z)) (SMP33156); De Novo Triacylglycerol Biosynthesis TG(18:1(9Z)/20:1(11Z)/20:3(5Z,8Z,11Z)) (SMP22301); De Novo Triacylglycerol Biosynthesis TG(18:1(9Z)/20:1(11Z)/20:3(8Z,11Z,14Z)) (SMP33157); De Novo Triacylglycerol Biosynthesis TG(18:1(9Z)/20:1(11Z)/20:4(5Z,8Z,11Z,14Z)) (SMP16003); De Novo Triacylglycerol Biosynthesis TG(18:1(9Z)/20:1(11Z)/20:4(8Z,11Z,14Z,17Z)) (SMP22311); De Novo Triacylglycerol Biosynthesis TG(18:1(9Z)/20:1(11Z)/20:5(5Z,8Z,11Z,14Z,17Z)) (SMP22312); De Novo Triacylglycerol Biosynthesis TG(18:1(9Z)/20:1(11Z)/22:1(13Z)) (SMP22302); De Novo Triacylglycerol Biosynthesis TG(18:1(9Z)/20:1(11Z)/22:2(13Z,16Z)) (SMP22306); De Novo Triacylglycerol Biosynthesis TG(18:1(9Z)/20:1(11Z)/22:4(7Z,10Z,13Z,16Z)) (SMP22307); De Novo Triacylglycerol Biosynthesis TG(18:1(9Z)/20:1(11Z)/22:5(4Z,7Z,10Z,13Z,16Z)) (SMP22308); De Novo Triacylglycerol Biosynthesis TG(18:1(9Z)/20:1(11Z)/22:5(7Z,10Z,13Z,16Z,19Z)) (SMP22313); De Novo Triacylglycerol Biosynthesis TG(18:1(9Z)/20:1(11Z)/22:6(4Z,7Z,10Z,13Z,16Z,19Z)) (SMP22314)